One subsystem of 1263761.3 (emmamglass/PATHGENN), a genome-scale metabolic model of Mycoplasmoides pneumoniae 39443: 5 reactions and 3 genes.
The model file names no subsystems; reactions are grouped by the subsystem or pathway that their identifiers have in BiGG, VMH, KEGG or MetaCyc, so a group may be only a fragment of its pathway.
Gene identifiers with a prefix, such as uue:UUR10_0021, appear to be sequence matches in KEGG and can belong to other species.

1. Diacylglycerol Acylhydrolase, EC 3.1.1.3, 3.1.1.79
   H2O + 1,2-Diacyl-sn-glycerol <=> Carboxylic acid + Glyceride + H+  (cytosol)
   Genes: uue:UUR10_0021

2. Triacylglycerol acylhydrolase, EC 3.1.1.3
   Triglyceride + H2O <=> 1,2-Diacyl-sn-glycerol + Fatty acid + H+  (cytosol)
   Genes: uue:UUR10_0021

3. UDPglucose:1,2-diacylglycerol 3-D-glucosyltransferase, EC 2.4.1.157, 2.4.1.336
   UDP-glucose + 1,2-Diacyl-sn-glycerol <=> Glcbeta1->3acyl2Gro + UDP  (cytosol)
   Genes: mpn:MPN483

4. Diglucosyl diacylglycerol synthase, EC 2.4.1.-, 2.4.1.315
   Glcbeta1->3acyl2Gro + UDP-glucose <=> Diglucosyl-diacylglycerol + UDP  (cytosol)
   Genes: mpn:MPN483

5. ATP:glycerol 3-phosphotransferase, EC 2.7.1.30
   Glycerol + ATP <=> ADP + H+ + Glycerol-3-phosphate  (cytosol)
   Genes: mpm:MPNA0500

Genes: uue:UUR10_0021, mpn:MPN483, mpm:MPNA0500

Subsystem: Glycerolipid metabolism